Glycoprotein Metabolism in an organism or community that the file does not name
Subsystem of iNaus (maureencarey/paradigm), a genome-scale metabolic model of an organism or community that the file does not name. It holds 3 reactions.
The model file names no subsystems; reactions are grouped by the subsystem or pathway that their identifiers have in BiGG, VMH, KEGG or MetaCyc, so a group may be only a fragment of its pathway.

1. Glycolipid 1 2 alpha D mannosyltransferase  Golgi apparatus, EC 2.4.1.131
   GDP-D-mannose + alpha D mannosyl 2 beta D mannosyl diacetylchitobiosyldiphosphodolichol -> GDP + H+ + alpha D mannosyl 3 beta D mannosyl diacetylchitodiphosphodolichol  (cytoplasm)

2. Glycolipid 1 2 alpha D mannosyltransferase  Golgi apparatus, EC 2.4.1.131
   GDP-D-mannose + alpha D mannosyl 3 beta D mannosyl diacetylchitodiphosphodolichol -> GDP + H+ + alpha D Mannosyl 4 beta D mannosyl diacetylchitobiosyldiphosphodolichol  (cytoplasm)

3. Dolichyl phosphate mannose  protein mannosyltransferase  endoplasmic reticular
   Dolichyl phosphate D mannose -> Dolichol phosphate C15H27O4P + H+ + Mannan  (cytoplasm)